One subsystem of Path2Models BMID000000141567, a genome-scale metabolic model of Burkholderia xenovorans (strain LB400): 38 reactions and 93 genes.
The model assigns no subsystems; reactions are grouped by the KEGG pathway of their KEGG reaction, so a group may be only a fragment of its pathway. Arrows are two-way because the pipeline did not curate directions.

1. D-fructose-1,6-bisphosphate D-glyceraldehyde-3-phosphate-lyase (glycerone-phosphate-forming), EC 4.1.2.13
   D-fructofuranose 1,6-bisphosphate(4-) ⇌ D-glyceraldehyde 3-phosphate + glycerone phosphate  (intracellular)
   Genes: Bxe_A0691 or Bxe_B1334 or Bxe_B2447 or MetaCyc_GJII_5474_MONOMER or MetaCyc_GJII_5197_MONOMER or MetaCyc_GJII_6317_MONOMER or MetaCyc_GJII_3858_MONOMER

2. 2-dehydro-3-deoxy-D-gluconate-6-phosphate D-glyceraldehyde-3-phosphate-lyase, EC 4.1.2.-, 4.1.2.14
   pyruvate + D-glyceraldehyde 3-phosphate ⇌ 2-dehydro-3-deoxy-6-phosphonato-D-gluconate(3-)  (intracellular)
   Genes: Bxe_A0590 or MetaCyc_GJII_3960_MONOMER

3. ATP:2-dehydro-3-deoxy-D-gluconate 6-phosphotransferase, EC 2.7.1.45
   H(+) + 2-dehydro-3-deoxy-6-phosphonato-D-gluconate(3-) + ADP ⇌ ATP + 2-dehydro-3-deoxy-D-gluconate  (intracellular)
   Genes: Bxe_A1980 or MetaCyc_GJII_2551_MONOMER

4. 6-Phospho-D-gluconate hydro-lyase(2-dehydro-3-deoxy-6-phospho-D-gluconate-forming), EC 4.2.1.12
   H2O + 2-dehydro-3-deoxy-6-phosphonato-D-gluconate(3-) ⇌ 6-phosphonatooxy-D-gluconate  (intracellular)
   Genes: Bxe_A0589 or MetaCyc_GJII_3961_MONOMER

5. 6-phospho-D-gluconate:NADP+ 2-oxidoreductase (decarboxylating), EC 1.1.1.-, 1.1.1.44
   CO(2) + D-ribulose 5-phosphate(2-) + NADPH ⇌ 6-phosphonatooxy-D-gluconate + NADP(+)  (intracellular)
   Genes: Bxe_B1341 or Bxe_B2210 or MetaCyc_GJII_5434_MONOMER or MetaCyc_GJII_6310_MONOMER

6. 6-Phospho-D-glucono-1,5-lactone lactonohydrolase, EC 3.1.1.31
   H2O + 6-O-phosphono-D-glucono-1,5-lactone ⇌ H(+) + 6-phosphonatooxy-D-gluconate  (intracellular)
   Genes: Bxe_A3453 or Bxe_C0539 or MetaCyc_GJII_8193_MONOMER or MetaCyc_GJII_1018_MONOMER

7. ATP:D-Gluconate 6-phosphotransferase, EC 2.7.1.12
   H(+) + 6-phosphonatooxy-D-gluconate + ADP ⇌ ATP + D-gluconate  (intracellular)
   Genes: Bxe_A0592 or MetaCyc_GJII_3958_MONOMER

8. D-Glucono-1,5-lactone lactonohydrolase, EC 3.1.1.17
   H2O + D-glucono-1,5-lactone ⇌ H(+) + D-gluconate  (intracellular)
   Genes: Bxe_B0611 or Bxe_C0969 or MetaCyc_GJII_8550_MONOMER or MetaCyc_GJII_3118_MONOMER or MetaCyc_GJII_8561_MONOMER or MetaCyc_GJII_8622_MONOMER or MetaCyc_GJII_5491_MONOMER or MetaCyc_GJII_5504_MONOMER or MetaCyc_GJII_5848_MONOMER or MetaCyc_GJII_7040_MONOMER

9. D-Gluconate:(acceptor) 2-oxidoreductase, EC 1.1.99.3
   H(+) + D-gluconate + FAD ⇌ H(+) + FADH2 + 2-dehydro-D-gluconate  (intracellular)
   Genes: Bxe_A4094 or Bxe_A4095 or Bxe_C0229 or Bxe_C0230 or Bxe_A1982

10. D-gluconate:NADP+ 2-oxidoreductase, EC 1.1.1.215
   H(+) + 2-dehydro-D-gluconate + NADPH ⇌ D-gluconate + NADP(+)  (intracellular)
   Genes: Bxe_A1982 or Bxe_A4094 or Bxe_A4095 or Bxe_C0229 or Bxe_C0230 or MetaCyc_GJII_3488_MONOMER or MetaCyc_GJII_2549_MONOMER

11. D-glucose-6-phosphate:NADP+ 1-oxidoreductase, EC 1.1.1.49
   H(+) + 6-O-phosphono-D-glucono-1,5-lactone + NADPH ⇌ NADP(+) + beta-D-glucose 6-phosphate(2-)  (intracellular)
   Genes: Bxe_A3452 or Bxe_B0215 or Bxe_B1764 or MetaCyc_GJII_5883_MONOMER or MetaCyc_GJII_7436_MONOMER or MetaCyc_GJII_1019_MONOMER

12. alpha-D-Glucose 6-phosphate ketol-isomerase, EC 5.1.3.15, 5.3.1.9
   alpha-D-glucose 6-phosphate(2-) ⇌ beta-D-glucose 6-phosphate(2-)  (intracellular)
   Genes: Bxe_A2287

13. beta-D-Glucose:NADP+ 1-oxoreductase, EC 1.1.1.119, 1.1.1.47
   H(+) + D-glucono-1,5-lactone + NADPH ⇌ beta-D-glucose + NADP(+)  (intracellular)
   Genes: Bxe_B0443 or MetaCyc_GJII_6555_MONOMER or MetaCyc_GJII_7208_MONOMER or MetaCyc_GJII_1233_MONOMER

14. beta-D-Glucose:NAD+ 1-oxoreductase, EC 1.1.1.118, 1.1.1.47
   H(+) + NADH(2-) + D-glucono-1,5-lactone ⇌ beta-D-glucose + NAD(+)  (intracellular)
   Genes: Bxe_B0443

15. beta-D-Glucose:oxygen 1-oxidoreductase, EC 1.1.3.4, 1.1.3.5
   beta-D-glucose + dioxygen ⇌ hydrogen peroxide + D-glucono-1,5-lactone  (intracellular)
   Genes: Bxe_B0443

16. D-glucose:ubiquinone oxidoreductase, EC 1.1.5.2
   D-glucono-1,5-lactone + Ubiquinol ⇌ D-glucopyranose + Ubiquinone  (intracellular)
   Genes: Bxe_A1505 or Bxe_C0173 or Bxe_C0846

17. D-glucose:acceptor 1-oxidoreductase, EC 1.1.99.10, 1.1.99.35
   AH2 + D-glucono-1,5-lactone ⇌ D-glucopyranose + an oxidized electron acceptor  (intracellular)
   Genes: Bxe_C0846 or Bxe_A1505 or Bxe_C0173 or MetaCyc_GJII_6555_MONOMER

18. 6-phospho-D-gluconate:NADP+ 2-oxidoreductase, EC 1.1.1.43
   H(+) + 6-phospho-2-dehydro-D-gluconate(3-) + NADPH ⇌ 6-phosphonatooxy-D-gluconate + NADP(+)  (intracellular)
   Genes: MetaCyc_GJII_373_MONOMER

19. D-glyceraldehyde 3-phosphate:NADP+ oxidoreductase, EC 1.2.1.9
   H2O + NADP(+) + D-glyceraldehyde 3-phosphate ⇌ 2 H(+) + 3-phospho-D-glycerate + NADPH  (intracellular)
   Genes: MetaCyc_GJII_5773_MONOMER

20. ATP:2-dehydro-D-gluconate 6-phosphate, EC 2.7.1.13
   H(+) + 6-phospho-2-dehydro-D-gluconate(3-) + ADP ⇌ ATP + 2-dehydro-D-gluconate  (intracellular)

21. 2-deoxy-D-ribose-5-phosphate acetaldehyde-lyase (D-glyceraldehyde-3-phosphate-forming), EC 4.1.2.4
   D-glyceraldehyde 3-phosphate + acetaldehyde ⇌ 2-deoxy-D-ribofuranose 5-phosphate(2-)  (intracellular)
   Genes: Bxe_B1399 or Bxe_C1275 or MetaCyc_GJII_8927_MONOMER or MetaCyc_GJII_6252_MONOMER

22. R02750, EC 2.7.1.15
   H(+) + 2-deoxy-D-ribofuranose 5-phosphate(2-) + ADP ⇌ ATP + Deoxyribose  (intracellular)
   Genes: Bxe_B0576 or Bxe_B1401 or Bxe_C1272 or Bxe_C1282

23. 2-deoxy-D-ribose 1-phosphate 1,5-phosphomutase, EC 5.4.2.7
   2-deoxy-alpha-D-ribose 1-phosphate(2-) ⇌ 2-deoxy-D-ribofuranose 5-phosphate(2-)  (intracellular)

24. Sedoheptulose-7-phosphate:D-glyceraldehyde-3-phosphate glycolaldehyde transferase, EC 2.2.1.1
   sedoheptulose 7-phosphate(2-) + D-glyceraldehyde 3-phosphate ⇌ D-xylulose 5-phosphate(2-) + D-ribose 5-phosphate  (intracellular)
   Genes: Bxe_A0565 or Bxe_B1309 or Bxe_B2448 or Bxe_B2699 or MetaCyc_GJII_4938_MONOMER or MetaCyc_GJII_5196_MONOMER or MetaCyc_GJII_6342_MONOMER or MetaCyc_GJII_3985_MONOMER

25. ATP:D-ribose-5-phosphate diphosphotransferase, EC 2.7.6.1
   H(+) + AMP + 5-phosphoribosyl diphosphate ⇌ ATP + D-ribose 5-phosphate  (intracellular)
   Genes: Bxe_A4133 or MetaCyc_GJII_334_MONOMER

26. ATP:D-ribose 5-phosphotransferase, EC 2.7.1.15
   H(+) + ADP + D-ribose 5-phosphate ⇌ ATP + beta-D-ribose  (intracellular)
   Genes: Bxe_B0576 or Bxe_B1401 or Bxe_C1272 or Bxe_C1282

27. D-ribose-5-phosphate aldose-ketose-isomerase, EC 5.3.1.20, 5.3.1.6
   D-ribulose 5-phosphate(2-) ⇌ D-ribose 5-phosphate  (intracellular)
   Genes: Bxe_A2538 or MetaCyc_GJII_1986_MONOMER

28. D-Ribose 1,5-phosphomutase, EC 5.4.2.2, 5.4.2.7
   alpha-D-ribose 1-phosphate(2-) ⇌ D-ribose 5-phosphate  (intracellular)
   Genes: Bxe_A3701 or Bxe_B1518 or Bxe_C0545

29. D-Ribulose-5-phosphate 3-epimerase, EC 5.1.3.1
   D-xylulose 5-phosphate(2-) ⇌ D-ribulose 5-phosphate(2-)  (intracellular)
   Genes: Bxe_A0463 or Bxe_B2446 or MetaCyc_GJII_5198_MONOMER or MetaCyc_GJII_4093_MONOMER

30. D-Fructose 6-phosphate:D-glyceraldehyde-3-phosphate glycolaldehyde transferase, EC 2.2.1.1
   D-xylulose 5-phosphate(2-) + D-erythrose 4-phosphate(2-) ⇌ D-glyceraldehyde 3-phosphate + beta-D-fructofuranose 6-phosphate(2-)  (intracellular)
   Genes: Bxe_A0565 or Bxe_B1309 or Bxe_B2448 or Bxe_B2699 or MetaCyc_GJII_4938_MONOMER or MetaCyc_GJII_5196_MONOMER or MetaCyc_GJII_6342_MONOMER or MetaCyc_GJII_3985_MONOMER

31. sedoheptulose-7-phosphate:D-glyceraldehyde-3-phosphate glyceronetransferase, EC 2.2.1.2
   D-erythrose 4-phosphate(2-) + beta-D-fructofuranose 6-phosphate(2-) ⇌ sedoheptulose 7-phosphate(2-) + D-glyceraldehyde 3-phosphate  (intracellular)
   Genes: Bxe_A3318 or MetaCyc_GJII_1156_MONOMER

32. D-Xylulose 5-phosphate D-glyceraldehyde-3-phosphate-lyase (adding phosphate; acetyl-phosphate-forming), EC 4.1.2.22, 4.1.2.9
   H2O + acetyl phosphate(2-) + D-glyceraldehyde 3-phosphate ⇌ D-xylulose 5-phosphate(2-) + phosphate  (intracellular)
   Genes: Bxe_B1345 or MetaCyc_GJII_6306_MONOMER

33. D-Fructose-1,6-bisphosphate 1-phosphohydrolase, EC 3.1.3.11
   H2O + D-fructofuranose 1,6-bisphosphate(4-) ⇌ beta-D-fructofuranose 6-phosphate(2-) + phosphate  (intracellular)
   Genes: Bxe_A0920 or Bxe_B2450 or MetaCyc_GJII_5194_MONOMER or MetaCyc_GJII_3624_MONOMER

34. alpha-D-Glucose 6-phosphate ketol-isomerase, EC 5.3.1.9
   beta-D-fructofuranose 6-phosphate(2-) ⇌ alpha-D-glucose 6-phosphate(2-)  (intracellular)
   Genes: Bxe_A2287 or MetaCyc_GJII_2245_MONOMER

35. ATP:D-fructose-6-phosphate 1-phosphotransferase, EC 2.7.1.11
   H(+) + D-fructofuranose 1,6-bisphosphate(4-) + ADP ⇌ ATP + beta-D-fructofuranose 6-phosphate(2-)  (intracellular)
   Genes: Bxe_A0920 or Bxe_B2450

36. ADP:D-fructose-6-phosphate 1-phosphotransferase, EC 2.7.1.146
   H(+) + AMP + D-fructofuranose 1,6-bisphosphate(4-) ⇌ ADP + beta-D-fructofuranose 6-phosphate(2-)  (intracellular)
   Genes: Bxe_A0920 or Bxe_B2450

37. ATP:ribose-1,5-bisphosphate phosphotransferase, EC 2.7.4.23
   5-phosphoribosyl diphosphate + ADP ⇌ ATP + alpha-D-ribose 1,5-bisphosphate  (intracellular)
   Genes: Bxe_B2176

38. ATP:(R)-glycerate 2-phosphotransferase, EC 2.7.1.165, 2.7.1.31
   H(+) + 2-phospho-D-glycerate + ADP ⇌ D-glycerate + ATP  (intracellular)

Subsystem: Pentose phosphate pathway